One subsystem of KBase model GCF_000020305.1, a genome-scale metabolic model of Anaplasma marginale str. Florida: 5 reactions and 1 gene.
The model file names no subsystems; reactions are grouped by the subsystem or pathway that their identifiers have in BiGG, VMH, KEGG or MetaCyc, so a group may be only a fragment of its pathway.

- NAD + (S)-3-Hydroxybutyryl-CoA <-> NADH + H+ + Acetoacetyl-CoA in the cytosol. (S)-3-Hydroxybutanoyl-CoA:NAD+ oxidoreductase (EC 1.1.1.211, 1.1.1.35), encoded by AMF_RS07830.
- (S)-3-Hydroxybutyryl-CoA <-> H2O + Crotonyl-CoA in the cytosol. (S)-3-Hydroxybutanoyl-CoA hydro-lyase (EC 4.2.1.-, 4.2.1.17, 4.2.1.55), encoded by AMF_RS07830.
- 6 NADH + 7 Acetyl-CoA + 5 H2O2 + 7 H+ -> 6 H2O + 6 NAD + 5 O2 + 6 CoA + Tetradecenoyl-CoA in the cytosol. Fatty acid oxidation (double bond on odd num. carbon), peroxisomal, no gene assigned.
- 2 Acetyl-CoA -> CoA + Acetoacetyl-CoA in the cytosol. Acetyl-CoA:acetyl-CoA C-acetyltransferase (EC 2.3.1.9), no gene assigned.
- 8 NADH + 9 Acetyl-CoA + 7 H2O2 + 9 H+ -> 8 H2O + 8 NAD + 7 O2 + 8 CoA + Octadecenoyl-CoA in the cytosol. Fatty acid oxidation (double bond on odd num. carbon), peroxisomal, no gene assigned.

Subsystem: Fatty Acid Degradation